One subsystem of 2702.334 (emmamglass/bacterialvaginosis_interactions), a genome-scale metabolic model of Gardnerella vaginalis: 3 reactions and 3 genes.
The model file names no subsystems; reactions are grouped by the subsystem or pathway that their identifiers have in BiGG, VMH, KEGG or MetaCyc, so a group may be only a fragment of its pathway.
Identifiers like gva:HMPREF0424_1311 are KEGG genes, often of other species, which seem to stand in for this genome's matching genes.

1. Valine--Pyruvate Aminotransferase, EC 2.6.1.66
   Pyruvate + L-Valine ⇌ L-Alanine + 3-Methyl-2-oxobutanoate  (cytosol)
   Genes: gva:HMPREF0424_1311 or gva:HMPREF0424_0819

2. Acetolactate Synthase, EC 2.2.1.6
   Pyruvate + H+ + 2-Oxobutyrate ⇌ CO2 + 2-Aceto-2-hydroxybutanoate  (cytosol)
   Genes: gva:HMPREF0424_1043

3. (S)-2-acetolactate pyruvate-lyase (carboxylating), EC 2.2.1.6, 4.1.3.18
   2 Pyruvate + H+ → CO2 + (2S)-2-hydroxy-2-methyl-3-oxobutanoate  (cytosol)
   Genes: gva:HMPREF0424_1043

Subsystem: Valine, leucine and isoleucine biosynthesis